blankName (saracardoso/Metabolic_Models): Beta-alanine metabolism
Organism: Homo sapiens
13 reactions and 19 genes.

reaction | equation | compartment | EC | gene rule | PMID
MAR04078 | H2O + O2 + spermine -> 3-amino-propanal + H2O2 + spermidine | cytosol | 1.5.3.17 | SMOX | - Closed in the default model.
MAR04079 | 3-amino-propanal + H2O + NADP+ -> beta-alanine + 2 H+ + NADPH | cytosol | 1.2.1.3 | ALDH3A2 or ALDH2 or ALDH1B1 or ALDH9A1 or ALDH7A1 | - Closed in the default model.
MAR04425 | ATP + beta-alanine + histidine -> AMP + carnosine + H+ + PPi | cytosol | 6.3.2.11 | CARNS1 | 448355, 487087
MAR04427 | carnosine + H2O -> beta-alanine + histidine | cytosol | 3.4.13.3, 3.4.13.20 | CNDP2 or CNDP1 | 2334521, 4026801
MAR07993 | 3-amino-propanal + H2O + NAD+ -> beta-alanine + 2 H+ + NADH | cytosol | 1.2.1.3 | ALDH3A2 or ALDH2 or ALDH1B1 or ALDH9A1 or ALDH7A1 | - Closed in the default model.
MAR07991 | H2O + O2 + spermidine -> 1,3-diaminopropane + 4-aminobutanal + H2O2 | cytosol | - | - | -
MAR07992 | 1,3-diaminopropane + H2O + O2 -> 3-amino-propanal + H+ + H2O2 + NH3 | cytosol | 1.4.3.6, 1.4.3.21, 1.4.3.22 | AOC1 or AOC3 or AOC2 | - Closed in the default model.
MAR00039: 1, 3-Diaminopropane:Oxygen Oxidoreductase (Deaminating) | 1,3-diaminopropane + H2O + O2 -> 3-amino-propanal + H2O2 + NH4+ | cytosol | 1.4.3.6 | AOC1 or AOC3 or AOC2 | 15035803, 8920635, 9653080 Closed in the default model.
MAR04689 | 4-aminobutanal + H2O + NAD+ -> 4-aminobutyrate + 2 H+ + NADH | cytosol | - | ALDH9A1 | -
MAR04174 | aspartate + H+ -> beta-alanine + CO2 | cytosol | 4.1.1.11, 4.1.1.15 | GAD1 or GAD2 | 10411630, 12887686, 1516767, 2878977, 6387051, 6707648
MAR04330 | 3-oxopropanoate + glutamate -> AKG + beta-alanine | mitochondria | 2.6.1.55, 2.6.1.19 | ABAT | 10447691, 23842, 3113494, 3132542, 4154214, 4719123, 7851425 Closed in the default model.
MAR04347 | 3-ureidopropionate + H+ + H2O -> beta-alanine + CO2 + NH3 | cytosol | 3.5.1.6 | UPB1 | 10542323, 15638804, 3678231 Closed in the default model.
MAR04735 | acrylyl-CoA + H2O <-> 3-hydroxypropionyl-CoA | mitochondria | 4.2.1.17 | HADHA and EHHADH and ECHS1 | 10671535